Microbial metabolism in diverse environments - Candidatus Dehalogenimonas loeffleri
KEGG pathway dlf01120
Organism: Candidatus Dehalogenimonas loeffleri (Prokaryotes > Bacteria > Chloroflexota > Dehalogenimonas)
Genes are placed on KEGG's reference pathway by orthology. The organism may not use every step.
Only part of this genome's gene assignments is listed here.
Class: Pathway map

## Pentose phosphate pathway, non-oxidative phase, fructose-6P => ribose-5P (module M00007, complete in this genome)
1) D-Fructose 6-phosphate + D-Glyceraldehyde 3-phosphate <=> D-Erythrose 4-phosphate + D-Xylulose 5-phosphate (R01067, EC 2.2.1.1). Catalysed by transketolase: tkt (V8247_07660).
2) D-Erythrose 4-phosphate + D-Fructose 6-phosphate <=> Sedoheptulose 7-phosphate + D-Glyceraldehyde 3-phosphate. Sedoheptulose 7-phosphate + D-Glyceraldehyde 3-phosphate <=> D-Erythrose 4-phosphate + D-Fructose 6-phosphate (R08575, EC 2.2.1.2). Catalysed by transaldolase: fsa (V8247_03000).
3) Sedoheptulose 7-phosphate + D-Glyceraldehyde 3-phosphate <=> D-Ribose 5-phosphate + D-Xylulose 5-phosphate (R01641, EC 2.2.1.1). Catalysed by transketolase: tkt.
4) D-Xylulose 5-phosphate <=> D-Ribulose 5-phosphate. Reaction R01529.
5) D-Ribulose 5-phosphate <=> D-Ribose 5-phosphate. D-Ribose 5-phosphate <=> D-Ribulose 5-phosphate (R01056, EC 5.3.1.6). Catalysed by ribose 5-phosphate isomerase B: rpiB (V8247_07655), rpiB (V8247_08450).

## Pentose phosphate pathway (Pentose phosphate cycle) (module M00004, partly present)
1) beta-D-Glucose 6-phosphate <=> D-Glucono-1,5-lactone 6-phosphate. Reaction R02736 or R10907.
2) D-Glucono-1,5-lactone 6-phosphate <=> 6-Phospho-D-gluconate. Reaction R02035.
3) 6-Phospho-D-gluconate <=> D-Ribulose 5-phosphate. 6-Phospho-D-gluconate + NADP+ <=> D-Ribulose 5-phosphate + CO2 + NADPH + H+ (R01528, EC 1.1.1.44). Catalysed by 6-phosphogluconate dehydrogenase: gnd (V8247_00305). Alternatively: 6-Phospho-D-gluconate + NAD+ <=> D-Ribulose 5-phosphate + CO2 + NADH + H+ (R10221, EC 1.1.1.343). Catalysed by 6-phosphogluconate dehydrogenase: gnd.
4) D-Ribulose 5-phosphate <=> D-Xylulose 5-phosphate. Reaction R01529.
5) From the product of step 3: D-Ribulose 5-phosphate <=> D-Ribose 5-phosphate. Reaction R01056 (rpiB), as in step 5 of module M00007.
6) D-Ribose 5-phosphate + D-Xylulose 5-phosphate <=> Sedoheptulose 7-phosphate + D-Glyceraldehyde 3-phosphate. Reaction R01641 (tkt), as in step 3 of module M00007.
7) Sedoheptulose 7-phosphate + D-Glyceraldehyde 3-phosphate <=> D-Erythrose 4-phosphate + D-Fructose 6-phosphate. Reaction R08575 (fsa), as in step 2 of module M00007.
8) D-Erythrose 4-phosphate + D-Xylulose 5-phosphate <=> D-Fructose 6-phosphate + D-Glyceraldehyde 3-phosphate. Reaction R01067 (tkt), as in step 1 of module M00007.
9) D-Fructose 6-phosphate <=> alpha-D-Glucose 6-phosphate. alpha-D-Glucose 6-phosphate <=> D-Fructose 6-phosphate (R13199, EC 5.3.1.9). Catalysed by glucose/mannose-6-phosphate isomerase: V8247_01460.
10) alpha-D-Glucose 6-phosphate <=> beta-D-Glucose 6-phosphate (R02739, EC 5.3.1.9). Catalysed by glucose/mannose-6-phosphate isomerase: V8247_01460.

## Further reactions
Acetyl-CoA <=> Pyruvate. 2 Reduced ferredoxin + Acetyl-CoA + CO2 + 2 H+ <=> 2 Oxidized ferredoxin + Pyruvate + CoA (R01196, EC 1.2.7.1, 1.2.7.11). Catalysed by pyruvate ferredoxin oxidoreductase beta subunit: porB (V8247_08875); 2-oxoglutarate/2-oxoacid ferredoxin oxidoreductase subunit alpha: V8247_06240.
Oxaloacetate <=> (S)-Malate. (S)-Malate + NAD+ <=> Oxaloacetate + NADH + H+ (R00342, EC 1.1.1.37). Catalysed by malate dehydrogenase: mdh (V8247_06395).
Succinyl-CoA <=> 2-Oxoglutarate. 2 Reduced ferredoxin + Succinyl-CoA + CO2 + 2 H+ <=> 2 Oxidized ferredoxin + 2-Oxoglutarate + CoA (R01197, EC 1.2.7.11, 1.2.7.3). Catalysed by 2-oxoglutarate/2-oxoacid ferredoxin oxidoreductase subunit alpha: V8247_06240.
2-Oxoglutarate <=> L-Glutamate. L-Glutamate + NADP+ + H2O <=> 2-Oxoglutarate + Ammonia + NADPH + H+ (R00248, EC 1.4.1.13). Catalysed by glutamate synthase (NADPH) small chain: gltA (V8247_02105).
3-Phospho-D-glyceroyl phosphate <=> D-Glyceraldehyde 3-phosphate. D-Glyceraldehyde 3-phosphate + Orthophosphate + NAD+ <=> 3-Phospho-D-glyceroyl phosphate + NADH + H+ (R01061, EC 1.2.1.12). Catalysed by glyceraldehyde 3-phosphate dehydrogenase (phosphorylating): gap (V8247_00175).
D-Glyceraldehyde 3-phosphate <=> Glycerone phosphate (R01015, EC 5.3.1.1). Catalysed by triosephosphate isomerase (TIM): tpiA (V8247_08235).
D-Glyceraldehyde 3-phosphate + Glycerone phosphate <=> D-Fructose 1,6-bisphosphate. D-Fructose 1,6-bisphosphate <=> Glycerone phosphate + D-Glyceraldehyde 3-phosphate (R01068, EC 4.1.2.13). Catalysed by fructose 1,6-bisphosphate aldolase/phosphatase: fbp (V8247_01120).
D-Fructose 1,6-bisphosphate <=> D-Fructose 6-phosphate. D-Fructose 1,6-bisphosphate + H2O <=> D-Fructose 6-phosphate + Orthophosphate (R00762, EC 3.1.3.11). Catalysed by fructose 1,6-bisphosphate aldolase/phosphatase: fbp.
Glycine <=> L-Serine. 5,10-Methylenetetrahydrofolate + Glycine + H2O <=> Tetrahydrofolate + L-Serine (R00945, EC 2.1.2.1). Catalysed by glycine hydroxymethyltransferase: glyA (V8247_01800).
2-Phospho-D-glycerate <=> Phosphoenolpyruvate. 2-Phospho-D-glycerate <=> Phosphoenolpyruvate + H2O (R00658, EC 4.2.1.11). Catalysed by enolase 1/2/3: eno (V8247_00165).
Coenzyme M 7-mercaptoheptanoylthreonine-phosphate heterodisulfide <=> Coenzyme B + Coenzyme M. Coenzyme B + Coenzyme M + 2 Reduced ferredoxin + 2 H+ <=> Coenzyme M 7-mercaptoheptanoylthreonine-phosphate heterodisulfide + 2 Oxidized ferredoxin + 2 Hydrogen (R11943, EC 1.8.98.5). Catalysed by F420-non-reducing hydrogenase large subunit: V8247_08100; F420-non-reducing hydrogenase iron-sulfur subunit: V8247_08085; F420-non-reducing hydrogenase small subunit: V8247_08095.
Coenzyme M 7-mercaptoheptanoylthreonine-phosphate heterodisulfide <=> Coenzyme B + Coenzyme M. Coenzyme B + Coenzyme M + 2 Reduced ferredoxin + 2 CO2 + 2 H+ <=> Coenzyme M 7-mercaptoheptanoylthreonine-phosphate heterodisulfide + 2 Oxidized ferredoxin + 2 Formate (R11944, EC 1.8.98.6). Catalysed by F420-non-reducing hydrogenase iron-sulfur subunit: V8247_08085.
Acetate <=> Acetyl-CoA. ATP + Acetate + CoA <=> AMP + Diphosphate + Acetyl-CoA (R00235, EC 6.2.1.1). Catalysed by acetyl-CoA synthetase: acs (V8247_01105).
Acetyl-CoA <=> 5-Methyl-5,6,7,8-tetrahydromethanopterin. Acetyl-CoA + 5,6,7,8-Tetrahydromethanopterin <=> CoA + 5-Methyl-5,6,7,8-tetrahydromethanopterin + CO (R09096). Catalysed by acetyl-CoA decarbonylase/synthase, CODH/ACS complex subunit gamma: acsC (V8247_08640).
CO2 <=> Formate. Formate + NADP+ <=> CO2 + NADPH + H+ (R00134, EC 1.17.1.10). Catalysed by formate dehydrogenase (NADP+) alpha subunit: fdhF (V8247_05800).
5,10-Methylenetetrahydrofolate <=> 5-Methyltetrahydrofolate. 5-Methyltetrahydrofolate + NAD+ <=> 5,10-Methylenetetrahydrofolate + NADH + H+ (R07168, EC 1.5.1.54). Catalysed by methylenetetrahydrofolate reductase (NADH): metF (V8247_06960).
Acetyl-CoA + Tetrahydrofolate <=> CO + 5-Methyltetrahydrofolate. Tetrahydrofolate + Acetyl-CoA <=> 5-Methyltetrahydrofolate + CoA + CO (R10243, EC 2.3.1.169). Catalysed by acetyl-CoA decarbonylase/synthase, CODH/ACS complex subunit gamma: acsC; acetyl-CoA synthase: acsB (V8247_08635).
(2R)-3-Sulfolactate <=> 3-Sulfopyruvate. (2R)-3-Sulfolactate + NAD+ <=> 3-Sulfopyruvate + NADH + H+ (R07136, EC 1.1.1.37). Catalysed by malate dehydrogenase: mdh.
L-Aspartate 4-semialdehyde <=> L-2,4-Diaminobutanoate. L-Glutamate + L-Aspartate 4-semialdehyde <=> 2-Oxoglutarate + L-2,4-Diaminobutanoate (R06977, EC 2.6.1.76). Catalysed by diaminobutyrate-2-oxoglutarate transaminase: ectB (V8247_03665).
L-2,4-Diaminobutanoate <=> N(gamma)-Acetyldiaminobutyrate. L-2,4-Diaminobutanoate + Acetyl-CoA <=> N(gamma)-Acetyldiaminobutyrate + CoA (R06978, EC 2.3.1.178). Catalysed by L-2,4-diaminobutyric acid acetyltransferase: ectA (V8247_03670).
CO <=> Acetyl-CoA. Acetyl-CoA + Tetrahydrosarcinapterin <=> CoA + 5-Methyl-H4SPT + CO (R10219). Catalysed by acetyl-CoA decarbonylase/synthase, CODH/ACS complex subunit gamma: acsC.
Pyruvate <=> Phosphoenolpyruvate. ATP + Pyruvate <=> ADP + Phosphoenolpyruvate (R00200, EC 2.7.1.40). Catalysed by pyruvate kinase: pyk (V8247_00590).
L-Glutamate <=> L-Glutamine. 2 L-Glutamate + NADP+ <=> L-Glutamine + 2-Oxoglutarate + NADPH + H+ (R00114, EC 1.4.1.13). Catalysed by glutamate synthase (NADPH) small chain: gltA.
L-Glutamate <=> L-Glutamyl-tRNA(Glu). tRNA(Glu) + L-Glutamate + ATP <=> L-Glutamyl-tRNA(Glu) + Diphosphate + AMP (R05578, EC 6.1.1.17). Catalysed by glutamyl-tRNA synthetase: gltX (V8247_05130).
L-Glutamyl-tRNA(Glu) <=> (S)-4-Amino-5-oxopentanoate. L-Glutamyl-tRNA(Glu) + NADPH + H+ <=> (S)-4-Amino-5-oxopentanoate + tRNA(Glu) + NADP+ (R04109, EC 1.2.1.70). Catalysed by glutamyl-tRNA reductase: hemA (V8247_01965), hemA (V8247_06935).
(S)-4-Amino-5-oxopentanoate <=> 5-Aminolevulinate. 5-Aminolevulinate <=> (S)-4-Amino-5-oxopentanoate (R02272, EC 5.4.3.8). Catalysed by glutamate-1-semialdehyde 2,1-aminomutase: hemL (V8247_06955).
5-Aminolevulinate <=> Porphobilinogen. 2 5-Aminolevulinate <=> Porphobilinogen + 2 H2O (R00036, EC 4.2.1.24). Catalysed by porphobilinogen synthase: hemB (V8247_06950).
Porphobilinogen <=> Hydroxymethylbilane. 4 Porphobilinogen + H2O <=> Hydroxymethylbilane + 4 Ammonia (R00084, EC 2.5.1.61). Catalysed by hydroxymethylbilane synthase: hemC (V8247_06940).
Hydroxymethylbilane <=> Uroporphyrinogen III. Hydroxymethylbilane <=> Uroporphyrinogen III + H2O (R03165, EC 4.2.1.75). Catalysed by uroporphyrinogen III methyltransferase / synthase: cobA (V8247_06945).
Uroporphyrinogen III <=> Precorrin 2. 2 S-Adenosyl-L-methionine + Uroporphyrinogen III <=> 2 S-Adenosyl-L-homocysteine + Precorrin 2 (R03194, EC 2.1.1.107). Catalysed by uroporphyrinogen III methyltransferase / synthase: cobA.
3-Phospho-D-glycerate <=> 3-Phosphonooxypyruvate. 3-Phospho-D-glycerate + NAD+ <=> 3-Phosphonooxypyruvate + NADH + H+ (R01513, EC 1.1.1.95). Catalysed by D-3-phosphoglycerate dehydrogenase / 2-oxoglutarate reductase: serA (V8247_08005).
Glycerone phosphate <=> Methylglyoxal. Glycerone phosphate <=> Methylglyoxal + Orthophosphate (R01016, EC 4.2.3.3). Catalysed by methylglyoxal synthase: V8247_03620.
L-Serine <=> O-Acetyl-L-serine. L-Serine + Acetyl-CoA <=> O-Acetyl-L-serine + CoA (R00586, EC 2.3.1.30). Catalysed by serine O-acetyltransferase: cysE (V8247_05260).
Hydrogen sulfide + O-Acetyl-L-serine <=> Acetate + L-Cysteine. O-Acetyl-L-serine + Hydrogen sulfide <=> L-Cysteine + Acetate (R00897, EC 2.5.1.47). Catalysed by cysteine synthase: cysK (V8247_03835), cysK (V8247_06520).
L-Serine <=> 5,10-Methylenetetrahydromethanopterin. L-Serine + 5,6,7,8-Tetrahydromethanopterin <=> 5,10-Methylenetetrahydromethanopterin + Glycine + H2O (R09099, EC 2.1.2.1). Catalysed by glycine hydroxymethyltransferase: glyA.
alpha-D-Glucose 6-phosphate <=> beta-D-Fructose 6-phosphate (R02740, EC 5.3.1.9). Catalysed by glucose/mannose-6-phosphate isomerase: V8247_01460.
Formate <=> CO2. Formate + NAD+ <=> H+ + CO2 + NADH (R00519, EC 1.17.1.9). Catalysed by formate dehydrogenase major subunit: fdnG (V8247_04735), fdnG (V8247_06895); formate dehydrogenase iron-sulfur subunit: V8247_06900.
L-Aspartate 4-semialdehyde <=> (2S,4S)-4-Hydroxy-2,3,4,5-tetrahydrodipicolinate. L-Aspartate 4-semialdehyde + Pyruvate <=> (2S,4S)-4-Hydroxy-2,3,4,5-tetrahydrodipicolinate + H2O (R10147, EC 4.3.3.7). Catalysed by 4-hydroxy-tetrahydrodipicolinate synthase: dapA (V8247_07330).
D-Fructose 1-phosphate <=> Glycerone phosphate. D-Fructose 1-phosphate <=> Glycerone phosphate + D-Glyceraldehyde (R02568, EC 4.1.2.13). Catalysed by fructose 1,6-bisphosphate aldolase/phosphatase: fbp.
beta-D-Glucose <=> beta-D-Glucose 6-phosphate. ATP + beta-D-Glucose <=> ADP + beta-D-Glucose 6-phosphate (R01600, EC 2.7.1.2). Catalysed by glucokinase: V8247_03375.
alpha-D-Glucose <=> alpha-D-Glucose 6-phosphate. ATP + alpha-D-Glucose <=> ADP + alpha-D-Glucose 6-phosphate (R01786, EC 2.7.1.2). Catalysed by glucokinase: V8247_03375.
Benzoyl phosphate <=> Benzoate. Benzoyl phosphate + H2O <=> Benzoate + Orthophosphate (R01421, EC 3.6.1.7). Catalysed by acylphosphatase: V8247_06725.
O-Phospho-L-homoserine <=> L-Threonine. O-Phospho-L-homoserine + H2O <=> L-Threonine + Orthophosphate (R01466, EC 4.2.3.1). Catalysed by threonine synthase: thrC (V8247_00870).
LL-2,6-Diaminoheptanedioate <=> meso-2,6-Diaminoheptanedioate (R02735, EC 5.1.1.7). Catalysed by diaminopimelate epimerase: dapF (V8247_08245).
meso-2,6-Diaminoheptanedioate <=> L-Lysine. meso-2,6-Diaminoheptanedioate <=> L-Lysine + CO2 (R00451, EC 4.1.1.20). Catalysed by diaminopimelate decarboxylase: lysA (V8247_08270).
D-Allose 6-phosphate <=> D-Allulose 6-phosphate (R09030, EC 5.3.1.6). Catalysed by ribose 5-phosphate isomerase B: rpiB.
2,3,4,5-Tetrahydrodipicolinate <=> (2S,4S)-4-Hydroxy-2,3,4,5-tetrahydrodipicolinate. 2,3,4,5-Tetrahydrodipicolinate + NAD+ + H2O <=> (2S,4S)-4-Hydroxy-2,3,4,5-tetrahydrodipicolinate + NADH + H+ (R04198, EC 1.17.1.8). Catalysed by 4-hydroxy-tetrahydrodipicolinate reductase: dapB (V8247_07340).
2,3,4,5-Tetrahydrodipicolinate <=> (2S,4S)-4-Hydroxy-2,3,4,5-tetrahydrodipicolinate. 2,3,4,5-Tetrahydrodipicolinate + NADP+ + H2O <=> (2S,4S)-4-Hydroxy-2,3,4,5-tetrahydrodipicolinate + NADPH + H+ (R04199, EC 1.17.1.8). Catalysed by 4-hydroxy-tetrahydrodipicolinate reductase: dapB.
2,4-Diamino-6-nitrotoluene <=> 2,4-Diamino-6-hydroxylaminotoluene (R08034, EC 1.2.7.1). Catalysed by pyruvate ferredoxin oxidoreductase beta subunit: porB.

## Modules complete in this genome
Ectoine biosynthesis, aspartate => ectoine (M00033)
Pentose phosphate pathway, non-oxidative phase, fructose-6P => ribose-5P (M00007)
